One subsystem of AAA027D23 (celawson87/reverseEcology), a genome-scale metabolic model of an organism or community that the file does not name: 3 reactions and 3 genes.
The model file names no subsystems; reactions are grouped by the subsystem or pathway that their identifiers have in BiGG, VMH, KEGG or MetaCyc, so a group may be only a fragment of its pathway.

1. L-Glutamate racemase, EC 5.1.1.3
   L-Glutamate <=> D-Glutamate  (cytosol)
   Genes: AAA027D23_CDS_909

2. UDP-N-acetylmuramoyl-L-alanine:D-glutamate ligase(ADP-forming), EC 6.3.2.9
   ATP + D-Glutamate + UDP-N-acetylmuramoyl-L-alanine => ADP + Phosphate + H+ + UDP-N-acetylmuramoyl-L-alanyl-D-glutamate  (cytosol)
   Genes: AAA027D23_CDS_814

3. UDP-N-acetylmuramate:L-alanine ligase (ADP-forming), EC 6.3.2.8
   ATP + L-Alanine + UDP-MurNAc => ADP + Phosphate + H+ + UDP-N-acetylmuramoyl-L-alanine  (cytosol)
   Genes: AAA027D23_CDS_811

Subsystem: D-Glutamine and D-glutamate metabolism